One subsystem of Path2Models BMID000000140667, a genome-scale metabolic model of Desulfotomaculum acetoxidans (strain ATCC 49208 / DSM 771 / VKM B-1644): 28 reactions and 43 genes.
The model assigns no subsystems; reactions are grouped by the KEGG pathway of their KEGG reaction, so a group may be only a fragment of its pathway. Arrows are two-way because the pipeline did not curate directions.

- H2O + fumarate(2-) <=> (S)-malate in the intracellular. (S)-malate hydro-lyase (fumarate-forming) (EC 4.2.1.2), encoded by Dtox_2135 or Dtox_2136 or MetaCyc_GHUF_2198_MONOMER.
- H(+) + NADH(2-) + oxaloacetate <=> NAD(+) + (S)-malate in the intracellular. (S)-malate:NAD+ oxidoreductase (EC 1.1.1.299, 1.1.1.37, 1.1.1.38), no gene assigned.
- H(+) + NADH(2-) + acetyl-CoA(4-) <=> CoA + acetaldehyde + NAD(+) in the intracellular. acetaldehyde:NAD+ oxidoreductase (CoA-acetylating) (EC 1.2.1.10), encoded by Dtox_1709 or MetaCyc_GHUF_4364_MONOMER.
- H2O + acetaldehyde + NAD(+) <=> 2 H(+) + NADH(2-) + acetate in the intracellular. Acetaldehyde:NAD+ oxidoreductase (EC 1.17.1.4, 1.2.1.18, 1.2.1.19, 1.2.1.21, 1.2.1.22, 1.2.1.24, 1.2.1.28, 1.2.1.3, 1.2.1.31, 1.2.1.32, 1.2.1.36, 1.2.1.39, 1.2.1.41, 1.2.1.46, 1.2.1.47, 1.2.1.48, 1.2.1.5, 1.2.1.69, 1.2.1.8, 1.5.1.12), encoded by MetaCyc_GHUF_4364_MONOMER.
- acetyl phosphate(2-) + ADP <=> acetate + ATP in the intracellular. ATP:acetate phosphotransferase (EC 2.7.2.1, 2.7.2.15), encoded by Dtox_1170 or MetaCyc_GHUF_1190_MONOMER.
- acetyl phosphate(2-) + phosphate <=> diphosphate(3-) + acetate in the intracellular. diphosphate:acetate phosphotransferase (EC 2.7.2.12), encoded by Dtox_1170.
- CoA + acetate + ATP <=> acetyl-CoA(4-) + ADP + phosphate in the intracellular. Acetate:CoA ligase (ADP-forming) (EC 6.2.1.13), no gene assigned.
- CoA + acetoacetyl-CoA(4-) <=> 2 acetyl-CoA(4-) in the intracellular. Acetyl-CoA:acetyl-CoA C-acetyltransferase (EC 2.3.1.16, 2.3.1.9), encoded by Dtox_1701 or Dtox_3319.
- H2O + acetyl-CoA(4-) + 3-methyl-2-oxobutanoate <=> H(+) + CoA + (2S)-2-isopropylmalate(2-) in the intracellular. acetyl-CoA:3-methyl-2-oxobutanoate C-acetyltransferase (thioester-hydrolysing, carboxymethyl-forming) (EC 2.3.3.13, 4.1.3.12), encoded by Dtox_0595 or Dtox_0598 or Dtox_2011 or MetaCyc_GHUF_611_MONOMER.
- H2O + 2-oxoglutarate + acetyl-CoA(4-) <=> H(+) + (2R)-homocitrate + CoA in the intracellular. acetyl-CoA:2-oxoglutarate C-acetyltransferase (thioester-hydrolysing, carboxymethyl forming) (EC 2.3.3.14, 4.1.3.21), encoded by Dtox_0785.
- CoA + acetyl phosphate(2-) <=> acetyl-CoA(4-) + phosphate in the intracellular. acetyl-CoA:phosphate acetyltransferase (EC 2.3.1.8), encoded by Dtox_1171 or MetaCyc_GHUF_1191_MONOMER.
- H(+) + malonyl-CoA(5-) + ADP + phosphate <=> acetyl-CoA(4-) + ATP + bicarbonate in the intracellular. Acetyl-CoA:carbon-dioxide ligase (ADP-forming) (EC 6.4.1.2), encoded by Dtox_0812 or Dtox_0813 or Dtox_2602.
- pyruvate + ATP + bicarbonate <=> H(+) + oxaloacetate + ADP + phosphate in the intracellular. Pyruvate:carbon-dioxide ligase (ADP-forming) (EC 6.4.1.1), encoded by Dtox_2603 or MetaCyc_GHUF_2670_MONOMER.
- H(+) + oxaloacetate <=> CO(2) + pyruvate in the intracellular. oxaloacetate carboxy-lyase (pyruvate-forming) (EC 1.1.1.38, 1.1.1.40, 4.1.1.-, 4.1.1.3), encoded by Dtox_2603.
- H(+) + H(+) + pyruvate + Thiamine diphosphate <=> CO(2) + 2-Hydroxyethyl-ThPP in the intracellular. pyruvate:thiamin diphosphate acetaldehydetransferase (decarboxylating) (EC 1.2.4.1, 2.2.1.6, 4.1.1.1), encoded by Dtox_2061 or Dtox_2062 or Dtox_0590 or Dtox_0591 or Dtox_0594 or Dtox_3745 or MetaCyc_GHUF_2124_MONOMER.
- H(+) + [Dihydrolipoyllysine-residue acetyltransferase] S-acetyldihydrolipoyllysine + Thiamine diphosphate <=> 2-Hydroxyethyl-ThPP + Enzyme N6-(lipoyl)lysine in the intracellular. R03270 (EC 1.2.4.1), encoded by Dtox_2061 or Dtox_2062.
- H(+) + NADH(2-) + Enzyme N6-(lipoyl)lysine <=> dihydrolipoylprotein + NAD(+) in the intracellular. enzyme N6-(dihydrolipoyl)lysine:NAD+ oxidoreductase (EC 1.8.1.4), encoded by Dtox_2061 or Dtox_2062.
- dihydrolipoylprotein + acetyl-CoA(4-) <=> CoA + [Dihydrolipoyllysine-residue acetyltransferase] S-acetyldihydrolipoyllysine in the intracellular. acetyl-CoA:enzyme N6-(dihydrolipoyl)lysine S-acetyltransferase (EC 2.3.1.12), encoded by Dtox_2061 or Dtox_2062.
- H(+) + NADH(2-) + pyruvate <=> (R)-lactate + NAD(+) in the intracellular. (R)-Lactate:NAD+ oxidoreductase (EC 1.1.1.28), encoded by MetaCyc_GHUF_4441_MONOMER.
- H2O + NAD(+) + (R)-lactaldehyde <=> 2 H(+) + NADH(2-) + (R)-lactate in the intracellular. (R)-Lactaldehyde:NAD+ 2-oxidoreductase (EC 1.2.1.21, 1.2.1.23), no gene assigned.
- H(+) + NADH(2-) + pyruvate <=> (S)-lactate + NAD(+) in the intracellular. (S)-Lactate:NAD+ oxidoreductase (EC 1.1.1.27), no gene assigned.
- H(+) + CO(2) + reduced ferredoxin + acetyl-CoA(4-) <=> CoA + oxidized ferredoxin + pyruvate in the intracellular. pyruvate:ferredoxin 2-oxidoreductase (CoA-acetylating) (EC 1.2.7.-, 1.2.7.1), encoded by Dtox_0088 or Dtox_2061 or Dtox_2062 or MetaCyc_GHUF_91_MONOMER or MetaCyc_GHUF_100_MONOMER.
- pyruvate + ATP <=> H(+) + ADP + phosphoenolpyruvate in the intracellular. ATP:pyruvate 2-O-phosphotransferase (EC 2.7.1.40), encoded by Dtox_0815 or Dtox_0230 or Dtox_2649 or Dtox_2728 or Dtox_3057 or Dtox_3844 or MetaCyc_GHUF_834_MONOMER.
- pyruvate + ATP + phosphate <=> H(+) + diphosphate(3-) + AMP + phosphoenolpyruvate in the intracellular. ATP:pyruvate,phosphate phosphotransferase (EC 2.7.9.1), encoded by Dtox_3044 or MetaCyc_GHUF_3119_MONOMER.
- H2O + pyruvate + ATP <=> 2 H(+) + AMP + phosphoenolpyruvate + phosphate in the intracellular. ATP:pyruvate,water phosphotransferase (EC 2.7.9.2), encoded by Dtox_2649 or Dtox_2728 or Dtox_3057 or Dtox_3844 or Dtox_0815 or MetaCyc_GHUF_2795_MONOMER.
- pyruvate + ribonucleoside triphosphate <=> ribonucleoside diphosphate + phosphoenolpyruvate in the intracellular. NTP:pyruvate O2-phosphotransferase (EC 2.7.1.40), encoded by Dtox_0815 or Dtox_2649 or Dtox_2728 or Dtox_3057 or Dtox_3844.
- CoA + pyruvate <=> acetyl-CoA(4-) + formate in the intracellular. Acetyl-CoA:formate C-acetyltransferase (EC 1.97.1.4, 2.3.1.54), encoded by Dtox_2061 or Dtox_2062.
- H2O + acetyl-CoA(4-) <=> H(+) + CoA + acetate in the intracellular. Acetyl-CoA hydrolase (EC 3.1.2.1), encoded by MetaCyc_GHUF_2200_MONOMER.

Subsystem: Pyruvate metabolism